Cyanoamino acid metabolism in Gardnerella vaginalis
Subsystem of 2702.174 (emmamglass/bacterialvaginosis_interactions), a genome-scale metabolic model of Gardnerella vaginalis. It holds 3 reactions and 2 genes.
The model file names no subsystems; reactions are grouped by the subsystem or pathway that their identifiers have in BiGG, VMH, KEGG or MetaCyc, so a group may be only a fragment of its pathway.
Identifiers like now:GBF35_11770 are KEGG genes, often of other species, which seem to stand in for this genome's matching genes.

1. (R)-Prunasin beta-D-glucohydrolase (rxn15343_c), EC 3.2.1.118
   H2O + (R)-Prunasin <=> Mandelonitrile + ALPHA-D-GLUCOSE  (cytosol)
   Genes: now:GBF35_11770 or noa:BKM31_32915

2. amygdalin beta-glucosidase (rxn15387_c), EC 3.2.1.117
   (R)-Prunasin + ALPHA-D-GLUCOSE <=> (R)-Amygdalin + H2O  (cytosol)
   Genes: now:GBF35_11770 or noa:BKM31_32915

3. rxn40387_c
   UDP-glucose + (R)-Prunasin <=> UDP + (R)-Amygdalin  (cytosol)

Genes: now:GBF35_11770, noa:BKM31_32915